filtered-Reactions.tbl (DriesClose/Validation-PaRMMoSaHN): sucrose biosynthesis II
Organism: an organism or community that the file does not name
17 reactions and 11 genes.

- Ribose 1-phosphate <-> ribose-5-phosphate in the cytosol. D-Ribose 1,5-phosphomutase (EC 5.4.2.7, 2.7.5.6), encoded by EGBHEG_16090 or EGBHEG_18405.
- alpha-D-Hexose 1-phosphate <-> alpha-D-Hexose 6-phosphate in the cytosol. alpha-D-Hexose 1-phosphate 1,6-phosphomutase (EC 5.4.2.2, 2.7.5.1), encoded by EGBHEG_18405.
- Phosphate + Starch -> Glucose-1-phosphate + Amylose in the cytosol. 1,4-alpha-D-Glucan:orthophosphate alpha-D-glucosyltransferase (EC 2.4.1.1), encoded by EGBHEG_17875 or EGBHEG_22350 or EGBHEG_23735.
- UTP + Glucose-1-phosphate <-> PPi + UDP-glucose in the cytosol. UTP:alpha-D-glucose-1-phosphate uridylyltransferase (EC 2.7.7.64, 2.7.7.9), encoded by EGBHEG_08060 or EGBHEG_22175.
- Glucose-1-phosphate <-> D-glucose-6-phosphate in the cytosol. alpha-D-Glucose 1-phosphate 1,6-phosphomutase (EC 5.4.2.2, 2.7.5.1), encoded by EGBHEG_18405.
- D-glucose-6-phosphate <-> D-fructose-6-phosphate in the cytosol. D-glucose-6-phosphate aldose-ketose-isomerase (EC 5.3.1.9), encoded by EGBHEG_08375 or EGBHEG_23370.
- beta-D-Glucose 6-phosphate <-> D-fructose-6-phosphate in the cytosol. beta-D-Glucose 6-phosphate ketol-isomerase (EC 5.3.1.9), encoded by EGBHEG_08375 or EGBHEG_23370.
- D-glucose-6-phosphate <-> beta-D-Glucose 6-phosphate in the cytosol. alpha-D-Glucose 6-phosphate ketol-isomerase (EC 5.3.1.9), encoded by EGBHEG_08375 or EGBHEG_23370.
- Glucose-1-phosphate <-> beta-D-Glucose 6-phosphate in the cytosol. alpha-D-glucose 1,6-phosphomutase (EC 5.4.2.2, 2.7.5.1), encoded by EGBHEG_18405.
- Phosphate + branching glycogen <-> Glucose-1-phosphate + glycogen(n-1)branch in the cytosol. glycogen phosphorylase (EC 2.4.1.1), encoded by EGBHEG_17875 or EGBHEG_22350 or EGBHEG_23735.
- Maltose + Amylotriose <-> D-Glucose + Maltotetraose in the cytosol. Amylomaltase (maltotriose) (EC 2.4.1.25, 2.4.1.3), encoded by EGBHEG_17870 or EGBHEG_23735 or EGBHEG_23905.
- Maltose + Maltotetraose <-> D-Glucose + Maltopentaose in the cytosol. Amylomaltase (maltotetraose) (EC 2.4.1.25, 2.4.1.3), encoded by EGBHEG_17870 or EGBHEG_23735 or EGBHEG_23905.
- Maltose + Maltopentaose <-> D-Glucose + Maltohexaose in the cytosol. Amylomaltase (maltopentaose) (EC 2.4.1.25, 2.4.1.3), encoded by EGBHEG_17870 or EGBHEG_23735 or EGBHEG_23905.
- Maltose + Maltohexaose <-> D-Glucose + Maltoheptaose in the cytosol. Amylomaltase (maltohexaose) (EC 2.4.1.25, 2.4.1.3), encoded by EGBHEG_17870 or EGBHEG_23735 or EGBHEG_23905.
- Ribose 1-phosphate <-> alpha-D-Ribose 5-phosphate in the cytosol. D-Ribose 1,5-phosphomutase (EC 5.4.2.7, 2.7.5.6), encoded by EGBHEG_16090 or EGBHEG_18405.
- 6-O-phosphonato-alpha-D-glucopyranose <-> 6-O-phosphonato-beta-D-fructofuranose in the cytosol. alpha-D-Glucose 6-phosphate ketol-isomerase (EC 5.3.1.9), encoded by EGBHEG_08375 or EGBHEG_23370.
- Phosphate + Dextrin -> Glucose-1-phosphate + Amylose in the cytosol. R06185 (EC 2.4.1.1), encoded by EGBHEG_17875 or EGBHEG_22350 or EGBHEG_23735.

Genes: EGBHEG_08060, EGBHEG_22175, EGBHEG_08375, EGBHEG_23370, EGBHEG_18405, EGBHEG_16090, EGBHEG_17875, EGBHEG_22350, EGBHEG_23735, EGBHEG_17870, EGBHEG_23905